Burkholderia cepacia R1808 (ModelSEED/ProjectNotebooks): Glycerolipid metabolism
Organism: Burkholderia cepacia
4 reactions and 9 genes.
The model file names no subsystems; reactions are grouped by the subsystem or pathway that their identifiers have in BiGG, VMH, KEGG or MetaCyc, so a group may be only a fragment of its pathway.

1. ATP:glycerone phosphotransferase (rxn00744), EC 2.7.1.29
   Glycerone + ATP ⇌ ADP + Glycerone-phosphate  (cytosol)
   Genes: peg_4887

2. Glycerol:NAD+ oxidoreductase (rxn00763), EC 1.1.1.-, 1.1.1.1, 1.1.1.21
   NAD + Glycerol ⇌ D-Glyceraldehyde + H+ + NADH  (cytosol)
   Genes: peg_2898 or peg_3403

3. D-Glyceraldehyde:NAD+ oxidoreductase (rxn01286), EC 1.2.1.3
   D-Glyceraldehyde + H2O + NAD ⇌ 2 H+ + Glycerate + NADH  (cytosol)
   Genes: peg_2828 or peg_3985 or peg_1079 or peg_4738 or peg_5050

4. ATP:glycerol 3-phosphotransferase (rxn00615), EC 2.7.1.30
   ATP + Glycerol ⇌ ADP + Glycerol-3-phosphate  (cytosol)
   Genes: peg_5475